AGORA2 Enterococcus faecalis V587: Pyrimidine catabolism
Organism: Enterococcus faecalis V587
16 reactions and 12 genes.

- cytosine + H2O + H+ -> Ammonium + uracil in the cytosol. Cytosine Deaminase (EC 3.5.4.1), encoded by UCK_RS08780 or UCK_RS08775 or UCK_RS04750 or UCK_RS04805.
- phosphate + Uridine <-> alpha-D-Ribose 1-phosphate + uracil in the cytosol. Pyrimidine-Nucleoside Phosphorylase (Uracil) (EC 2.4.2.2, 2.4.2.3), encoded by UCK_RS20300.
- cytosine + alpha-D-Ribose 1-phosphate <-> Cytidine + phosphate in the cytosol. pyrimidine nucleoside phosphorylase cytosine (EC 2.4.2.2), encoded by UCK_RS20300.
- Cytidine + H2O + H+ -> Ammonium + Uridine in the cytosol. Cytidine Deaminase (EC 3.5.4.5), encoded by UCK_RS20310.
- dCMP + H2O + H+ <-> dUMP + Ammonium in the cytosol. DCMP Deaminase (EC 3.5.4.12), encoded by UCK_RS15450.
- dUMP + H2O -> Deoxyuridine + phosphate in the cytosol. 5-Nucleotidase (dUMP) (EC 3.1.3.5, 3.1.3.89), encoded by UCK_RS19965.
- (S)-dihydroorotate + NAD+ -> H+ + NADH + Orotate in the cytosol. NAD dependent dihydoorotic acid dehydrogenase, encoded by 1158623.3.1402_11.peg or 1158623.3.1403_10.peg.
- 5,6-dihydrouracil + H2O -> N-carbamoyl-beta-alaninate + H+ in the cytosol. Dihydropyrimidinase (5, 6-Dihydrouracil) (EC 3.5.2.2), encoded by UCK_RS16085.
- 5,6-dihydrothymine + H2O -> 3-Ureidoisobutyrate + H+ in the cytosol. Dihydropyrimidinase (Dihydrothymine) (EC 3.5.2.2), encoded by UCK_RS16085.
- dUTP + H2O -> dUMP + H+ + Diphosphate in the cytosol. DUTP Diphosphatase (EC 3.6.1.-, 3.6.1.23, 3.6.1.9), encoded by UCK_RS19860.
- 5-Methylcytosine + H2O + H+ -> Ammonium + Thymine in the cytosol. 5-Methylcytosine aminohydrolase (EC 3.5.4.1), encoded by UCK_RS04805 or UCK_RS08775 or UCK_RS04750 or UCK_RS08780.
- H2O + UMP -> phosphate + Uridine in the cytosol. 5-Nucleotidase (UMP) (EC 3.1.3.5), encoded by UCK_RS19965.
- dCMP + H2O -> Deoxycytidine + phosphate in the cytosol. 5-Nucleotidase (dCMP) (EC 3.1.3.5, 3.1.3.89), encoded by UCK_RS19965.
- Deoxycytidine + H2O + H+ -> Deoxyuridine + Ammonium in the cytosol. Deoxycytidine Deaminase (EC 3.5.4.5), encoded by UCK_RS20310.
- CMP + H2O -> Cytidine + phosphate in the cytosol. 5-Nucleotidase (CMP) (EC 3.1.3.5, 3.1.3.91), encoded by UCK_RS19965.
- dTMP + H2O -> phosphate + Thymidine in the cytosol. 5-Nucleotidase (dTMP) (EC 3.1.3.35, 3.1.3.5, 3.1.3.89), encoded by UCK_RS19965.

Genes: UCK_RS08780, UCK_RS08775, UCK_RS04750, UCK_RS04805, UCK_RS20310, UCK_RS15450, 1158623.3.1402_11.peg, 1158623.3.1403_10.peg, UCK_RS16085, UCK_RS19860, UCK_RS19965, UCK_RS20300